Model Exported from COBRA Toolbox (duartetorreserick/Genome-scale_metabolic_reconstruction): Glycolysis / Gluconeogenesis
Organism: an organism or community that the file does not name
8 reactions and 27 genes.
The model file names no subsystems; reactions are grouped by the subsystem or pathway that their identifiers have in BiGG, VMH, KEGG or MetaCyc, so a group may be only a fragment of its pathway.

1. alpha-D-Glucose 6-phosphate ketol-isomerase (GLUCOSE-6-PHOSPHATE-1-EPIMERASE-RXN), EC 5.1.3.15
   alpha-D-glucose 6-phosphate <-> beta-D-glucose 6-phosphate  (cytosol)
   Genes: G_PHVUL.010G163100 or G_PHVUL.003G143300 or G_PHVUL.009G238300 or G_PHVUL.004G005300 or G_PHVUL.006G109800 or G_PHVUL.002G295500 or G_PHVUL.002G031900 or G_PHVUL.002G162300
   Rhea 16252; KEGG R02739

2. 1.2.1.13-RXN (_1.2.1.13-RXN)
   H+ + NADPH + 3-phospho-D-glyceroyl-phosphate -> phosphate + NADP+ + D-glyceraldehyde 3-phosphate  (cytosol)
   Genes: G_PHVUL.009G006600 or G_PHVUL.001G098100
   Rhea 10298; KEGG R01063

3. 1.2.1.9-RXN (_1.2.1.9-RXN)
   H2O + NADP+ + D-glyceraldehyde 3-phosphate -> 2 H+ + NADPH + 3-phospho-D-glycerate  (cytosol)
   Genes: G_PHVUL.003G157200 or G_PHVUL.001G045700
   Rhea 14670; KEGG R01058

4. 3PGAREARR-RXN (_3PGAREARR-RXN), EC 5.4.2.12
   2-phospho-D-glycerate <-> 3-phospho-D-glycerate  (cytosol)
   Genes: G_PHVUL.008G021600 or G_PHVUL.008G077900
   Rhea 15904; KEGG R01518

5. 2PGADEHYDRAT-RXN (_2PGADEHYDRAT-RXN), EC 4.2.1.11
   2-phospho-D-glycerate <-> H2O + phosphoenolpyruvate  (cytosol)
   Genes: G_PHVUL.009G191100 or G_PHVUL.008G283801 or G_PHVUL.004G127500 or G_PHVUL.001G186100
   Rhea 10167; KEGG R00658

6. 4.1.1.32-RXN (_4.1.1.32-RXN)
   GTP + oxaloacetate <-> CO2 + GDP + phosphoenolpyruvate  (cytosol)
   Genes: G_PHVUL.003G285900 or G_PHVUL.002G139200 or G_PHVUL.002G317100
   Rhea 10391; KEGG R00431

7. pyruvate:thiamin diphosphate acetaldehydetransferase (RXN-12583)
   H+ + pyruvate + thiamine diphosphate -> CO2 + 2-(alpha-hydroxyethyl)thiamine diphosphate  (cytosol)
   Genes: G_PHVUL.010G119600 or G_PHVUL.003G056300 or G_PHVUL.009G257800 or G_PHVUL.008G000800 or G_PHVUL.006G165600 or G_PHVUL.002G077600
   KEGG R00014

8. 2-(alpha-hydroxyethyl)-TPP:[dihydrolipoyllysine-residue acetyltransferase]-lipoyllysine acetyltransferase (RXN-12508)
   2-(alpha-hydroxyethyl)thiamine diphosphate + a [pyruvate dehydrogenase E2 protein] N6-lipoyl-L-lysine -> thiamine diphosphate + a [pyruvate dehydrogenase E2 protein] N6-S-acetyldihydrolipoyl-L-lysine  (cytosol)
   Genes: G_PHVUL.010G119600 or G_PHVUL.003G056300 or G_PHVUL.009G257800 or G_PHVUL.008G000800 or G_PHVUL.006G165600 or G_PHVUL.002G077600
   KEGG R03270